Eubacterium ventriosum ATCC 27560 (cgj-tang/MAMBO_MCMC_run): genome-scale metabolic model of Eubacterium ventriosum ATCC 27560
File Eubacterium_39.xml in the GitHub repository cgj-tang/MAMBO_MCMC_run.

The model has 975 reactions, 915 metabolites and 589 genes. Metabolites by compartment: cytosol 808, extracellular 107.
The model file names no subsystems; reactions are grouped by the subsystem or pathway that their identifiers have in BiGG, VMH, KEGG or MetaCyc, so a group may be only a fragment of its pathway.

Subsystems (reactions, genes):
- Glycerophospholipid metabolism: 158, 15
- Exchange and demand reactions: 104, 0
- Fatty acid synthesis: 62, 10
- Transport, extracellular: 58, 23
- Transport: 50, 50
- Nucleotide Salvage Pathway: 44, 24
- Cofactor and Prosthetic Group Biosynthesis: 43, 44
- Cell Envelope Biosynthesis: 39, 22
- Alternate Carbon Metabolism: 34, 39
- Purine and Pyrimidine Biosynthesis: 21, 26
- Valine, leucine, and isoleucine metabolism: 20, 14
- Glycolysis / Gluconeogenesis: 20, 23
- Membrane Lipid Metabolism: 18, 6
- Arginine and proline metabolism: 18, 20
- Cell wall biosynthesis: 18, 9
- Peptide metabolism: 15, 2
- Tyrosine, Tryptophan, and Phenylalanine Metabolism: 14, 16
- Reactions with no subsystem: 12, 10
- Folate Metabolism: 12, 9
- Nucleotide interconversion: 11, 8
- Threonine and Lysine Metabolism: 11, 11
- Histidine metabolism: 11, 11
- Exchange/demand reaction: 11, 118
- Pentose phosphate pathway: 11, 17
- Pyruvate metabolism: 9, 16
- Butanoate metabolism: 7, 4
- Alanine and Aspartate Metabolism: 7, 9
- Starch and sucrose metabolism: 7, 6
- Oxidative Phosphorylation: 6, 2
- Methionine and cysteine metabolism: 5, 7
- Methionine Metabolism: 5, 7
- Terpenoid backbone biosynthesis: 5, 5
- Citric Acid Cycle: 5, 7
- Lysine metabolism: 4, 1
- Purine catabolism: 4, 1
- NAD Metabolism: 4, 3
- Fatty acid activation: 4, 2
- Glutamate metabolism: 4, 9
- Peptidoglycan Metabolism: 4, 3
- Amino Acid Metabolism: 3, 5
- Nucleotide Metabolism: 3, 3
- Cysteine Metabolism: 3, 3
- Glycine, serine, alanine, and threonine metabolism: 3, 6
- COA SYNTHESIS: 3, 3
- Glycine and Serine Metabolism: 3, 2
- TETRAHYDROBIOPTERIN METABOLISM: 3, 1
- Energy Production and Conversion: 2, 3
- Biotin metabolism: 2, 3
- Nitrogen metabolism: 2, 0
- Pyrimidine metabolism: 2, 2
- Folate biosynthesis: 2, 2
- Teichoic acid biosynthesis: 2, 3
- Galactose metabolism: 2, 2
- Plant polysaccharide degradation: 2, 0
- Purine synthesis: 2, 2
- Valine, leucine and isoleucine degradation: 2, 2
- Amino acids and related molecules: 2, 3
- Anaplerotic Reactions: 2, 2
- Pyrimidine synthesis: 2, 1
- Gluconeogenesis: 2, 0
- Pentose and glucuronate interconversions: 2, 2
- Thiamine metabolism: 2, 2
- Tryptophan metabolism: 2, 2
- Lipids: 1, 1
- Pyruvate Met: 1, 1
- Vitamin B6 metabolism: 1, 0
- Urea cycle/amino group metabolism: 1, 1
- Respiration: 1, 8
- Transport, Inner Membrane: 1, 3
- Fatty Acid Degradation: 1, 2
- Fructose and mannose metabolism: 1, 1
- Cholesterol metabolism: 1, 2
- Glycogen and sucrose metabolism: 1, 1
- Peptidoglycan biosynthesis: 1, 1
- Alternate Carbon and Nitrogen source, Dipeptide Metabolism: 1, 2
- Channel-type facilitator: 1, 6
- Phenylalanine metabolism: 1, 2
- Methylglyoxal Metabolism: 1, 1
- Nucleotides and nucleic acids: 1, 1
- Nicotinate and nicotinamide metabolism: 1, 0
- Purine metabolism: 1, 0
- Central Metabolism: 1, 1
- CoA Biosynthesis: 1, 1
- Cofactor and Prosthetic Group Metabolism: 1, 1
- Sulfur metabolism: 1, 1
- Aminosugars metabolism: 1, 1
- Aminosugar metabolism: 1, 1
- Pyrimidine catabolism: 1, 1

Biomass reaction biomass0: 0.020024 acyl carrier protein + 0.016391 Peptidoglycan polymer (n subunits) + 0.31096 L-alanine + 0.020024 S-Adenosyl-L-methionine + 0.22477 L-argininium(1+) + 0.17239 L-asparagine + 0.17239 L-aspartate(1-) + 40.0531 ATP + 0.020024 calcium(2+) + 0.020024 Chloride + 0.020024 Coenzyme A + 0.020024 Co2+ + 0.040362 CTP + 0.020024 Cu2+ + 0.066193 L-cysteine + 0.0098522 dATP + 0.0098522 dCTP + 0.0098522 dGTP + DNA replication + 0.0098522 dTTP + 0.020024 Flavin adenine dinucleotide oxidized + 0.020024 Fe2+ + 0.020024 Fe3+ + 0.30335 L-glutamine + 0.30335 L-glutamate(1-) + 0.47573 Glycine + 0.065512 GTP + 35.2379 Water + 0.095242 L-histidine + 0.3143 L-isoleucine + 0.020024 potassium + 0.40383 L-leucine + 0.37621 L-lysinium(1+) + 0.13191 L-methionine + 0.020024 magnesium + 0.020024 Mn2+ + 0.020024 Nicotinamide adenine dinucleotide + 0.020024 Nicotinamide adenine dinucleotide phosphate + 0.20477 L-phenylalanine + 0.18715 L-proline + Protein biosynthesis + 0.020024 Pyridoxal 5'-phosphate + 0.020024 Riboflavin + RNA transcription + 0.25191 L-serine + 0.020024 sulfate + 0.016391 minor teichoic acid (acetylgalactosamine glucose phosphate, n=30) + 0.21715 L-threonine + 0.063336 L-tryptophan + 0.12905 L-tyrosine + 0.016391 Undecaprenyl diphosphate + 0.043607 UTP + 0.35763 L-valine + 0.020024 Zinc => 0.016391 Peptidoglycan polymer (n-1 subunits) + 40 ADP + 0.020024 apoprotein + Produced biomass + 40 proton + 39.98 hydrogenphosphate + 0.16341 Diphosphate